Organism: Bos taurus
Category: Metabolic
Propagated by homology from PW040281

Description:
A triglyceride (TG, triacylglycerol, TAG, or triacylglyceride) is an ester derived from glycerol and three fatty acids. Triglycerides are the main constituents of body fat in humans and other animals, as well as vegetable fat. They are also present in the blood to enable the bidirectional transference of adipose fat and blood glucose from the liver, and are a major component of human skin oils. (Wikipedia) De novo biosynthesis of triglycerides is also known as the phosphatidic acid pathway, and it is mainly associated with the liver and adipose tissue. All membrane-localized enzymes are coloured dark green in the image. First, dihydroxyacetone phosphate (or glycerone phosphate) from glycolysis is used by the cytosolic enzyme glycerol-3-phosphate dehydrogenase [NAD(+)] to synthesize sn-glycerol 3-phosphate. Second, the mitochondrial outer membrane enzyme glycerol-3-phosphate acyltransferase esterifies an acyl-group to the sn-1 position of sn-glycerol 3-phosphate to form 1-acyl-sn-glycerol 3-phosphate (lysophosphatidic acid or LPA). The next three steps are localized to the endoplasmic reticulum membrane. The enzyme 1-acyl-sn-glycerol-3-phosphate acyltransferase converts LPA into phosphatidic acid (1,2-diacyl-sn-glycerol 3-phosphate) by esterifying an acyl-group to the sn-2 position of the glycerol backbone. Next, magnesium-dependent phosphatidate phosphatase catalyzes the conversion of phosphatidic acid into diacylglycerol. Last, the enzyme diacylglycerol O-acyltransferase synthesizes triacylglycerol from diacylglycerol and a fatty acyl-CoA.

Proteins:
Glycerol-3-phosphate dehydrogenase [NAD(+)], cytoplasmic (GPD1, Q5EA88)

Metabolites:
Anteisopentacosanoyl-CoA; Coenzyme A; DG(a-25:0/i-16:0/0:0); Dihydroxyacetone phosphate; Glycerol 3-phosphate; Hydrogen Ion; Isohexadecanoyl-CoA; LysoPA(a-25:0/0:0); NAD; NADH; PA(a-25:0/i-16:0); Phosphate; Tetradecanoyl-CoA ; TG(a-25:0/i-16:0/14:0); Water

Reactions among these elements:
1. Dihydroxyacetone phosphate + NADH => Glycerol 3-phosphate + NAD; enzyme: Glycerol-3-phosphate dehydrogenase [NAD(+)], cytoplasmic (GPD1)
2. Anteisopentacosanoyl-CoA + Glycerol 3-phosphate => Coenzyme A + LysoPA(a-25:0/0:0); enzyme: Glycerol-3-phosphate acyltransferase (GNPAT)
3. LysoPA(a-25:0/0:0) + Isohexadecanoyl-CoA => Coenzyme A + PA(a-25:0/i-16:0); enzyme: 1-Acyl-sn-glycerol-3-phosphate acyltransferase (AGPAT1)
4. PA(a-25:0/i-16:0) + Water => DG(a-25:0/i-16:0/0:0) + Phosphate; enzyme: Phosphatidate phosphatase
5. DG(a-25:0/i-16:0/0:0) + Tetradecanoyl-CoA  => TG(a-25:0/i-16:0/14:0) + Coenzyme A; enzyme: Diacylglycerol O-acyltransferase

Pathway: De Novo Triacylglycerol Biosynthesis TG(a-25:0/i-16:0/14:0) (PW165085)